Aminobenzoate degradation in Chlamydia psittaci
Subsystem of 83554.74 (emmamglass/PATHGENN), a genome-scale metabolic model of Chlamydia psittaci. It holds 4 reactions and 3 genes.
The model file names no subsystems; reactions are grouped by the subsystem or pathway that their identifiers have in BiGG, VMH, KEGG or MetaCyc, so a group may be only a fragment of its pathway.
Identifiers like lagg:B0E33_10030 are KEGG genes, often of other species, which seem to stand in for this genome's matching genes.

- Benzamide + H2O → Benzoate + NH3 in the cytosol. Acylamide aminohydrolase (EC 3.5.1.4), encoded by lagg:B0E33_10030.
- NH3 + Protocatechuate → O2 + 3 H+ + ABEE in the cytosol. rxn03592 (EC 1.14.12.-), no gene assigned.
- Phenylphosphate + H2O + CO2 → Phosphate + H+ + 4-Hydroxybenzoate in the cytosol. rxn03882 (EC 6.4.1.-), no gene assigned.
- 4-Hydroxybenzoate + H+ → CO2 + Phenol in the cytosol. 4-Hydroxybenzoate Carboxy-Lyase (Phenol-Forming) (EC 4.1.1.61), encoded by chp:CPSIT_0493 or chp:CPSIT_0559.

Genes: chp:CPSIT_0493, chp:CPSIT_0559, lagg:B0E33_10030